One subsystem of AGORA2 Helicobacter pylori GAM120Ai, a genome-scale metabolic model of Helicobacter pylori GAM120Ai, version 2.01: 4 reactions and 3 genes.
Reactions are grouped by the subsystem they have in other AGORA2 strains.

- D-Glucose 1-phosphate + GTP + H+ → GDP-glucose + Diphosphate in the cytoplasm. GTP:alpha-D-glucose-1-phosphate guanylyltransferase, encoded by WP_001937800.1 or HMPREF1401_RS03390.
- dTTP + D-Glucose 1-phosphate + H+ → dTDP-glucose(2-) + Diphosphate in the cytoplasm. Glucose-1-Phosphate Thymidylyltransferase (EC 2.7.7.24), no gene assigned.
- dTDP-glucose(2-) → dTDP-4-dehydro-6-deoxy-alpha-D-glucose(2-) + H2O in the cytoplasm. DTDPglucose 4, 6-Dehydratase (EC 4.2.1.46), no gene assigned.
- L-glutamate + UDP-4-ketopentose ⇌ 2-Oxoglutarate + UDP-4-amino-4-deoxy-L-arabinose in the cytoplasm. UDP-4-amino-4-deoxy-L-arabinose--oxoglutarate aminotransferase, encoded by WP_001937713.1.

Subsystem: Nucleotide sugar metabolism